Cardiolipin Biosynthesis CL(i-12:0/18:0/i-20:0/21:0) (SMP0240004)

Organism: Homo sapiens
Category: Metabolite Pathway / Metabolic

Description:
Cardiolipin (CL) is an important component of the inner mitochondrial membrane where it constitutes about 20% of the total lipid composition. It is essential for the optimal function of numerous enzymes that are involved in mitochondrial energy metabolism (Wikipedia). Cardiolipin biosynthesis occurs mainly in the mitochondria, but there also exists an alternative synthesis route for CDP-diacylglycerol that takes place in the endoplasmic reticulum. This second route may supplement this pathway. All membrane-localized enzymes are coloured dark green in the image. First, dihydroxyacetone phosphate (or glycerone phosphate) from glycolysis is used by the cytosolic enzyme glycerol-3-phosphate dehydrogenase [NAD(+)] to synthesize sn-glycerol 3-phosphate. Second, the mitochondrial outer membrane enzyme glycerol-3-phosphate acyltransferase esterifies an acyl-group to the sn-1 position of sn-glycerol 3-phosphate to form 1-acyl-sn-glycerol 3-phosphate (lysophosphatidic acid or LPA). Third, the enzyme 1-acyl-sn-glycerol-3-phosphate acyltransferase converts LPA into phosphatidic acid (PA or 1,2-diacyl-sn-glycerol 3-phosphate) by esterifying an acyl-group to the sn-2 position of the glycerol backbone. PA is then transferred to the inner mitochondrial membrane to continue cardiolipin synthesis. Fourth, magnesium-dependent phosphatidate cytidylyltransferase catalyzes the conversion of PA into CDP-diacylglycerol. Fifth, CDP-diacylglycerol--glycerol-3-phosphate 3-phosphatidyltransferase synthesizes phosphatidylglycerophosphate (PGP). Sixth, phosphatidylglycerophosphatase and protein-tyrosine phosphatase dephosphorylates PGP to form phosphatidylglycerol (PG). Last, cardiolipin synthase catalyzes the synthesis of cardiolipin by transferring a phosphatidyl group from a second CDP-diacylglycerol to PG. It requires a divalent metal cation cofactor.

Reactions among these elements:
1. Dihydroxyacetone phosphate + NADH => Glycerol 3-phosphate + NAD; catalyst: Glycerol-3-phosphate dehydrogenase [NAD(+)], cytoplasmic (GPD1)
2. Isododecanoyl-CoA + Glycerol 3-phosphate => Coenzyme A + LysoPA(i-12:0/0:0); catalyst: Glycerol-3-phosphate acyltransferase (GPAM)

Proteins:
Glycerol-3-phosphate dehydrogenase [NAD(+)], cytoplasmic (GPD1, P21695); 1-Acyl-sn-glycerol-3-phosphate acyltransferase epsilon (AGPAT5, Q9NUQ2); Phosphatidate cytidylyltransferase 2 (CDS2, O95674); CDP-diacylglycerol--glycerol-3-phosphate 3-phosphatidyltransferase, mitochondrial (PGS1, Q32NB8); Phosphatidylglycerophosphatase and protein-tyrosine phosphatase 1 (PTPMT1, Q8WUK0); Cardiolipin synthase (CRLS1, Q9UJA2); Glycerol-3-phosphate acyltransferase

Genes in the diagram:
GPAM

Metabolites:
Coenzyme A; Cytidine monophosphate; Cytidine triphosphate; Dihydroxyacetone phosphate; Glycerol 3-phosphate; Hydrogen Ion; Isododecanoyl-CoA; LysoPA(i-12:0/0:0); NAD; NADH; PG(16:0/16:0); Phosphate; Pyrophosphate; Stearoyl-CoA; Water

References:
PMID 16678169, PMID 21173190, PMID 22409430, PMID 18238778, PMID 16460752, PMID 24549054, PMID 7772607, PMID 14702039, PMID 17974005